D-Glutamine and D-glutamate metabolism in Ligilactobacillus agilis
Subsystem of Lactobacillus agilis strain UMNLA6 (Tjmoutinho/Lactobacillus), a genome-scale metabolic model of Ligilactobacillus agilis. It holds 3 reactions and 3 genes.
The model file names no subsystems; reactions are grouped by the subsystem or pathway that their identifiers have in BiGG, VMH, KEGG or MetaCyc, so a group may be only a fragment of its pathway.

reaction | equation | compartment | EC | gene rule | PMID
rxn00193_c: glutamate racemase | L-Glutamate <=> D-Glutamate | cytosol | 5.1.1.3 | 1601_._7_._peg_._777 or 1601_._7_._peg_._2099 | -
rxn02008_c: UDP-N-acetylmuramoyl-L-alanine:D-glutamate ligase(ADP-forming) | ATP + D-Glutamate + UDP-N-acetylmuramoyl-L-alanine => ADP + Phosphate + H+ + UDP-N-acetylmuramoyl-L-alanyl-D-glutamate | cytosol | 6.3.2.9 | 1601_._7_._peg_._2089 | -
rxn02286_c: UDP-N-acetylmuramate:L-alanine ligase (ADP-forming) | ATP + L-Alanine + UDP-MurNAc => ADP + Phosphate + H+ + UDP-N-acetylmuramoyl-L-alanine | cytosol | 6.3.2.8 | - | -

Genes: 1601_._7_._peg_._2089, 1601_._7_._peg_._777, 1601_._7_._peg_._2099